One subsystem of 2016_01_26_model (marichards/methanococcus), a genome-scale metabolic model of an organism or community that the file does not name: 12 reactions and 12 genes.

1. IMP 1,2-hydrolase (decyclizing), EC 3.5.4.10
   H2O + IMP ⇌ FAICAR  (cytosol)
   Genes: mmp1373 or mmp1310

2. Formyl-H4MPT AICAR Formyltransferase
   AICAR + 5-Formyl-H4MPT ⇌ H4MPT + FAICAR  (cytosol)

3. N6-(1,2-Dicarboxyethyl)AMP AMP-lyase, EC 4.3.2.2
   Adenylosuccinate ⇌ Fumarate + AMP  (cytosol)
   Genes: mmp0971

4. 1-(5'-Phosphoribosyl)-5-amino-4-(N-succinocarboxamide)-imidazole, EC 4.3.2.2
   SAICAR ⇌ Fumarate + AICAR  (cytosol)
   Genes: mmp0971

5. 5-Phosphoribosylamine:pyrophosphate phosphoribosyltransferase, EC 2.4.2.14
   H2O + L-Glutamine + PRPP → PPi + L-Glutamate + 5-Phosphoribosylamine  (cytosol)
   Genes: mmp1146

6. 5-Phospho-D-ribosylamine:glycine ligase (ADP-forming), EC 6.3.4.13
   ATP + Glycine + 5-Phosphoribosylamine → H+ + Phosphate + ADP + GAR  (cytosol)
   Genes: mmp0392

7. glycinamide ribonucleotide transformylase, EC 2.1.2.-
   Formate + ATP + GAR → H+ + Phosphate + ADP + N-Formyl-GAR  (cytosol)
   Genes: mmp0123

8. 5'-Phosphoribosylformylglycinamide:L-glutamine amido-ligase, EC 6.3.5.3
   H2O + ATP + L-Glutamine + N-Formyl-GAR → H+ + Phosphate + ADP + 5'-Phosphoribosylformylglycinamidine + L-Glutamate  (cytosol)
   Genes: mmp0178 or mmp0179

9. 2-(Formamido)-N1-(5-phosphoribosyl)acetamidine cyclo-ligase, EC 6.3.3.1
   ATP + 5'-Phosphoribosylformylglycinamidine ⇌ H+ + Phosphate + ADP + AIR  (cytosol)
   Genes: mmp1254 or mmp0882

10. NCAIR synthetase and NCAIR mutase
   ATP + AIR + H2CO3 → H+ + Phosphate + 5'-Phosphoribosyl-4-carboxy-5-aminoimidazole + ADP  (cytosol)
   Genes: mmp0282

11. 1-(5-Phosphoribosyl)-5-amino-4-carboxyimidazole:L-aspartate ligase, EC 6.3.2.6
   5'-Phosphoribosyl-4-carboxy-5-aminoimidazole + ATP + L-Aspartate ⇌ 2 H+ + Phosphate + ADP + SAICAR  (cytosol)
   Genes: mmp0540

12. 1-(5-Phospho-D-ribosyl)-5-amino-4-imidazolecarboxylate carboxy-lyase, EC 4.1.1.21
   H+ + 5'-Phosphoribosyl-4-carboxy-5-aminoimidazole → CO2 + AIR  (cytosol)
   Genes: mmp0282

Subsystem: De Novo Purine Biosynthesis